One subsystem of GCA_000742135.1 (dienerlab/2026_strain_course), a genome-scale metabolic model of an organism or community that the file does not name: 3 reactions and 5 genes.

1. Chorismate hydroxymutase, EC 5.4.4.2
   Chorismate <=> Isochorismate  (cytosol)
   Genes: KN046818_1_1098 or KN046818_1_2836 or KN046818_1_3936

2. Isochorismate pyruvate-hydrolase, EC 3.3.2.1
   H2O + Isochorismate => Pyruvate + 2,3-Dihydroxy-2,3-dihydrobenzoate  (cytosol)
   Genes: KN046818_1_1100

3. 2,3-dihydro-2,3-dihydroxybenzoate:NAD+ oxidoreductase, EC 1.3.1.28
   NAD + 2,3-Dihydroxy-2,3-dihydrobenzoate <=> H+ + NADH + 2,3-Dihydroxybenzoate  (cytosol)
   Genes: KN046818_1_1101

Genes: KN046818_1_1101, KN046818_1_1098, KN046818_1_2836, KN046818_1_3936, KN046818_1_1100

Subsystem: 2,3-dihydroxybenzoate biosynthesis